Metabolic pathways - Cannabis sativa (hemp) (part 7 of 13)
KEGG pathway csav01100
Organism: Cannabis sativa (hemp) (Eukaryotes > Plants > Eudicots > Hemp family)
Projected from a reference pathway through KEGG orthologs, so not all of it need apply to this organism.
Only part of this genome's gene assignments is listed here.

Purine degradation, xanthine => urea (module M00546, partly present):
Step 1: Xanthine <=> Urate. Reaction R02103 (115714805, 133036603), as in step 7 of module M00958. Alternatively: Reaction R02107 (115714805, 133036603), as in step 7 of module M00958.
Step 2: Urate <=> 5-Hydroxyisourate. Urate + Oxygen + H2O <=> 5-Hydroxyisourate + Hydrogen peroxide (R02106, EC 1.7.3.3). Catalysed by urate oxidase: 115705397.
Step 3: 5-Hydroxyisourate <=> 5-Hydroxy-2-oxo-4-ureido-2,5-dihydro-1H-imidazole-5-carboxylate. 5-Hydroxyisourate + H2O <=> 5-Hydroxy-2-oxo-4-ureido-2,5-dihydro-1H-imidazole-5-carboxylate (R06601, EC 3.5.2.17). Catalysed by 5-hydroxyisourate hydrolase / 2-oxo-4-hydroxy-4-carboxy-5-ureidoimidazoline decarboxylase: 115718487, 115720875.
Step 4: 5-Hydroxy-2-oxo-4-ureido-2,5-dihydro-1H-imidazole-5-carboxylate <=> (S)-Allantoin. 5-Hydroxy-2-oxo-4-ureido-2,5-dihydro-1H-imidazole-5-carboxylate <=> (S)-Allantoin + CO2 (R06604, EC 4.1.1.97). Catalysed by 5-hydroxyisourate hydrolase / 2-oxo-4-hydroxy-4-carboxy-5-ureidoimidazoline decarboxylase: 115718487, 115720875.
Step 5: (S)-Allantoin <=> Allantoate. (S)-Allantoin + H2O <=> Allantoate (R02425, EC 3.5.2.5). Catalysed by allantoinase: 115697811.
Step 6: Allantoate <=> Urea. Reaction R02422.

Ornithine-ammonia cycle (module M00978, partly present):
Step 1: Ammonia <=> L-Glutamine. ATP + L-Glutamate + Ammonia <=> ADP + Orthophosphate + L-Glutamine (R00253, EC 6.3.1.2). Catalysed by glutamine synthetase: 115715831, 115722196, 133030166.
Step 2: L-Glutamine <=> Carbamoyl phosphate. 2 ATP + L-Glutamine + HCO3- + H2O <=> 2 ADP + Orthophosphate + L-Glutamate + Carbamoyl phosphate (R00575, EC 6.3.5.5). Catalysed by carbamoyl-phosphate synthase large subunit: 115697110; carbamoyl-phosphate synthase small subunit: 115714306.
Step 3: Carbamoyl phosphate <=> L-Citrulline. Reaction R01398 (115725297), as in step 1 of module M00844.
Step 4: L-Citrulline <=> N-(L-Arginino)succinate. Reaction R01954 (115699651, 115711280), as in step 2 of module M00844.
Step 5: N-(L-Arginino)succinate <=> L-Arginine. Reaction R01086 (115716273), as in step 3 of module M00844.
Step 6: L-Arginine <=> CO2 + Ammonia. Reaction R13308.

Ascorbate biosynthesis, animals, glucose-1P => ascorbate (module M00129, partly present):
Step 1: D-Glucose 1-phosphate <=> UDP-glucose. Reaction R00289 (115718719, 115698731, 115709730, 115705080), as in step 1 of module M00854.
Step 2: UDP-glucose <=> UDP-glucuronate. Reaction R00286 (115700715), as in step 1 of module M00997.
Step 3: UDP-glucuronate <=> beta-D-Glucuronoside. Reaction R01383.
Step 4: beta-D-Glucuronoside <=> D-Glucuronate. Reaction R01478.
Step 5: D-Glucuronate <=> L-Gulonate. L-Gulonate + NADP+ <=> D-Glucuronate + NADPH + H+ (R01481, EC 1.1.1.2). Catalysed by alcohol dehydrogenase (NADP+): 115696860, 115697632, 115698079, 115722490.
Step 6: L-Gulonate <=> L-Gulono-1,4-lactone. Reaction R02933.
Step 7: L-Gulono-1,4-lactone => Ascorbate. L-Gulono-1,4-lactone + Oxygen <=> L-xylo-Hexulonolactone + Hydrogen peroxide (R03184, EC 1.1.3.8). Catalysed by L-gulonolactone oxidase: 115704179, 115704717, 115704776, 115705069. Then: Ascorbate <=> L-xylo-Hexulonolactone (R00647). Non-enzymatic. Alternatively: L-Gulono-1,4-lactone + Oxygen <=> Ascorbate + Hydrogen peroxide (R10053, EC 1.1.3.8). Catalysed by L-gulonolactone oxidase: 115704179, 115704717, 115704776, 115705069.

Pantothenate biosynthesis, valine/L-aspartate => pantothenate (module M00119, partly present):
Step 1: L-Valine <=> 3-Methyl-2-oxobutanoic acid. Reaction R01214 (115712225, 115712735, 115715790, 115716705, 115716886, 115716900, 115717084), as in step 5 of module M00019.
Step 2: 3-Methyl-2-oxobutanoic acid <=> 2-Dehydropantoate. 5,10-Methylenetetrahydrofolate + 3-Methyl-2-oxobutanoic acid + H2O <=> Tetrahydrofolate + 2-Dehydropantoate (R01226, EC 2.1.2.11). Catalysed by 3-methyl-2-oxobutanoate hydroxymethyltransferase: 115707233.
Step 3: 2-Dehydropantoate <=> (R)-Pantoate. Reaction R02472.
Step 4: New starting compound: L-Aspartate <=> beta-Alanine. L-Aspartate <=> beta-Alanine + CO2 (R00489, EC 4.1.1.15). Catalysed by glutamate decarboxylase: 115711993, 115712923, 115712924, 115721715, 115722247.
Step 5: (R)-Pantoate + beta-Alanine <=> Pantothenate. ATP + (R)-Pantoate + beta-Alanine <=> AMP + Diphosphate + Pantothenate (R02473, EC 6.3.2.1). Catalysed by pantoate--beta-alanine ligase: 115707186, 115713860.

beta-Oxidation, peroxisome, VLCFA (module M00861, partly present):
Step 1: (6Z,9Z,12Z,15Z,18Z,21Z)-Tetracosahexaenoyl-CoA => (2E,6Z,9Z,12Z,15Z,18Z,21Z)-Tetracosaheptaenoyl-CoA. (6Z,9Z,12Z,15Z,18Z,21Z)-Tetracosahexaenoyl-CoA + Oxygen <=> (2E,6Z,9Z,12Z,15Z,18Z,21Z)-Tetracosaheptaenoyl-CoA + Hydrogen peroxide (R07934, EC 1.3.3.6). Catalysed by acyl-CoA oxidase: 115699150, 115715988, 133029288.
Step 2: (2E,6Z,9Z,12Z,15Z,18Z,21Z)-Tetracosaheptaenoyl-CoA => (3R,6Z,9Z,12Z,15Z,18Z,21Z)-3-Hydroxytetracosahexaenoyl-CoA. Reaction R07935.
Step 3: (3R,6Z,9Z,12Z,15Z,18Z,21Z)-3-Hydroxytetracosahexaenoyl-CoA => (6Z,9Z,12Z,15Z,18Z,21Z)-3-Oxotetracosahexaenoyl-CoA. Reaction R07936.
Step 4: (6Z,9Z,12Z,15Z,18Z,21Z)-3-Oxotetracosahexaenoyl-CoA => (4Z,7Z,10Z,13Z,16Z,19Z)-Docosahexaenoyl-CoA. (4Z,7Z,10Z,13Z,16Z,19Z)-Docosahexaenoyl-CoA + Acetyl-CoA <=> CoA + (6Z,9Z,12Z,15Z,18Z,21Z)-3-Oxotetracosahexaenoyl-CoA (R07937, EC 2.3.1.16). Catalysed by acetyl-CoA acyltransferase 1: 115722526.
Step 5: New starting compound: (6Z,9Z,12Z,15Z,18Z)-Tetracosapentaenoyl-CoA => (2E,6Z,9Z,12Z,15Z,18Z)-Tetracosahexaenoyl-CoA. (6Z,9Z,12Z,15Z,18Z)-Tetracosapentaenoyl-CoA + Oxygen <=> (2E,6Z,9Z,12Z,15Z,18Z)-Tetracosahexaenoyl-CoA + Hydrogen peroxide (R07950, EC 1.3.3.6). Catalysed by acyl-CoA oxidase: 115699150, 115715988, 133029288.
Step 6: (2E,6Z,9Z,12Z,15Z,18Z)-Tetracosahexaenoyl-CoA => (3R,6Z,9Z,12Z,15Z,18Z)-3-Hydroxytetracosapentaenoyl-CoA. Reaction R07951.
Step 7: (3R,6Z,9Z,12Z,15Z,18Z)-3-Hydroxytetracosapentaenoyl-CoA => (6Z,9Z,12Z,15Z,18Z)-3-Oxotetracosapentaenoyl-CoA. Reaction R07952.
Step 8: (6Z,9Z,12Z,15Z,18Z)-3-Oxotetracosapentaenoyl-CoA => (4Z,7Z,10Z,13Z,16Z)-Docosapentaenoyl-CoA. (4Z,7Z,10Z,13Z,16Z)-Docosapentaenoyl-CoA + Acetyl-CoA <=> CoA + (6Z,9Z,12Z,15Z,18Z)-3-Oxotetracosapentaenoyl-CoA (R07953, EC 2.3.1.16). Catalysed by acetyl-CoA acyltransferase 1: 115722526.

Mugineic acid biosynthesis, methionine => 3-epihydroxymugineic acid (module M00953, partly present):
Step 1: L-Methionine <=> S-Adenosyl-L-methionine. Reaction R00177 (115711343, 115711364, 115719259, 133033199), as in step 1 of module M00034.
Step 2: S-Adenosyl-L-methionine <=> Nicotianamine. 3 S-Adenosyl-L-methionine <=> 3 5'-Methylthioadenosine + Nicotianamine (R00075, EC 2.5.1.43). Catalysed by nicotianamine synthase: 115694819, 115718660, 115718661, 115720795, 115720829, 115721204, 115722005, 133035042.
Step 3: Nicotianamine <=> 3''-Deamino-3''-oxonicotianamine. Reaction R07277.
Step 4: 3''-Deamino-3''-oxonicotianamine <=> 2'-Deoxymugineic acid. 2'-Deoxymugineic acid + NAD+ <=> 3''-Deamino-3''-oxonicotianamine + NADH + H+ (R07141, EC 1.1.1.285). Catalysed by 3''-deamino-3''-oxonicotianamine reductase: 115722020, 115723332. Alternatively: 2'-Deoxymugineic acid + NADP+ <=> 3''-Deamino-3''-oxonicotianamine + NADPH + H+ (R07142, EC 1.1.1.285). Catalysed by 3''-deamino-3''-oxonicotianamine reductase: 115722020, 115723332.
Step 5: 2'-Deoxymugineic acid <=> Mugineic acid. Reaction R07185.
Step 6: Mugineic acid <=> 3-Epihydroxymugineic acid. Reaction R07186.
Step 7: From the product of step 4: 2'-Deoxymugineic acid <=> 3-Epihydroxy-2'-deoxymugineic acid. Reaction R07187.
Step 8: 3-Epihydroxy-2'-deoxymugineic acid <=> 3-Epihydroxymugineic acid. Reaction R12826.

Pantothenate biosynthesis, 2-oxoisovalerate/spermine => pantothenate (module M00913, partly present):
Step 1: 3-Methyl-2-oxobutanoic acid <=> 2-Dehydropantoate. Reaction R01226 (115707233), as in step 2 of module M00119.
Step 2: 2-Dehydropantoate <=> (R)-Pantoate. Reaction R02472.
Step 3: New starting compound: Spermine <=> 3-Aminopropanal. Spermine + Oxygen + H2O <=> Spermidine + 3-Aminopropanal + Hydrogen peroxide (R09076, EC 1.5.3.16, 1.5.3.17). Catalysed by spermine oxidase: 115706632, 115708654; polyamine oxidase: 115711317; polyamine oxidase: 115699556.
Step 4: 3-Aminopropanal <=> beta-Alanine. 3-Aminopropanal + NAD+ + H2O <=> beta-Alanine + NADH + H+ (R00904, EC 1.2.1.3). Catalysed by aldehyde dehydrogenase (NAD+): 115695191, 115707863, 115709636, 115712756, 115714851, 115715183, 115721408; aldehyde dehydrogenase family 7 member A1: 115706478.
Step 5: (R)-Pantoate + beta-Alanine <=> Pantothenate. Reaction R02473 (115707186, 115713860), as in step 5 of module M00119.

Phenylalanine biosynthesis, chorismate => phenylpyruvate => phenylalanine (module M00024, partly present):
Step 1: Chorismate <=> Prephenate. Reaction R01715 (115694782, 115699048, 115700776), as in step 1 of module M00910.
Step 2: Prephenate <=> Phenylpyruvate. Prephenate <=> Phenylpyruvate + H2O + CO2 (R01373, EC 4.2.1.51, 4.2.1.91). Catalysed by arogenate/prephenate dehydratase: 115698788, 115719371, 115721090, 133038784.
Step 3: Phenylpyruvate <=> L-Phenylalanine. L-Phenylalanine + 2-Oxoglutarate <=> Phenylpyruvate + L-Glutamate (R00694, EC 2.6.1.1, 2.6.1.5, 2.6.1.9). Catalysed by aspartate aminotransferase, chloroplastic: 115699837; tyrosine aminotransferase: 115698185, 115698780, 115699415, 115699416; histidinol-phosphate aminotransferase: 115716691; aspartate aminotransferase, cytoplasmic: 115697796, 115697874, 115697888; aspartate aminotransferase, mitochondrial: 115696908, 115699642; bifunctional aspartate aminotransferase and glutamate/aspartate-prephenate aminotransferase: 115712503, 115712504.

Methionine degradation (module M00035, partly present):
Step 1: L-Methionine <=> S-Adenosyl-L-methionine. Reaction R00177 (115711343, 115711364, 115719259, 133033199), as in step 1 of module M00034.
Step 2: S-Adenosyl-L-methionine <=> S-Adenosyl-L-homocysteine. S-Adenosyl-L-methionine + DNA cytosine <=> S-Adenosyl-L-homocysteine + 5-Methylcytosine in DNA (R04858, EC 2.1.1.37). Catalysed by DNA (cytosine-5)-methyltransferase 1: 115699482, 115704263, 115712625; DNA (cytosine-5)-methyltransferase 3: 115720751.
Step 3: S-Adenosyl-L-homocysteine <=> L-Homocysteine. S-Adenosyl-L-homocysteine + H2O <=> Adenosine + L-Homocysteine (R00192, EC 3.13.2.1). Catalysed by adenosylhomocysteinase: 115722395.
Step 4: L-Serine + L-Homocysteine <=> L-Cystathionine. Reaction R01290.

Inositol phosphate metabolism, PI=> PIP2 => Ins(1,4,5)P3 => Ins(1,3,4,5)P4 (module M00130, partly present):
Step 1: 1-Phosphatidyl-D-myo-inositol <=> 1-Phosphatidyl-1D-myo-inositol 4-phosphate. ATP + 1-Phosphatidyl-D-myo-inositol <=> ADP + 1-Phosphatidyl-1D-myo-inositol 4-phosphate (R03361, EC 2.7.1.67). Catalysed by phosphatidylinositol 4-kinase A: 115703150, 115716399; phosphatidylinositol 4-kinase B: 115714923.
Step 2: 1-Phosphatidyl-1D-myo-inositol 4-phosphate <=> 1-Phosphatidyl-D-myo-inositol 4,5-bisphosphate. ATP + 1-Phosphatidyl-1D-myo-inositol 4-phosphate <=> ADP + 1-Phosphatidyl-D-myo-inositol 4,5-bisphosphate (R03469, EC 2.7.1.68). Catalysed by 1-phosphatidylinositol-4-phosphate 5-kinase: 115697219, 115698691, 115707172, 115709904, 115724997.
Step 3: 1-Phosphatidyl-D-myo-inositol 4,5-bisphosphate <=> D-myo-Inositol 1,4,5-trisphosphate. 1-Phosphatidyl-D-myo-inositol 4,5-bisphosphate + H2O <=> D-myo-Inositol 1,4,5-trisphosphate + 1,2-Diacyl-sn-glycerol (R03435, EC 3.1.4.11). Catalysed by phosphatidylinositol phospholipase C, delta: 115696899, 115706257, 115718479, 115719659.
Step 4: D-myo-Inositol 1,4,5-trisphosphate <=> 1D-myo-Inositol 1,3,4,5-tetrakisphosphate. Reaction R03433.

CMP-KDO biosynthesis, ribulose-5P => CMP-KDO (module M00063, partly present):
Step 1: D-Ribulose 5-phosphate <=> D-Arabinose 5-phosphate. D-Arabinose 5-phosphate <=> D-Ribulose 5-phosphate (R01530, EC 5.3.1.13). Catalysed by arabinose-5-phosphate isomerase: 115696921, 115714743.
Step 2: D-Arabinose 5-phosphate <=> 3-Deoxy-D-manno-octulosonate 8-phosphate. 3-Deoxy-D-manno-octulosonate 8-phosphate + Orthophosphate <=> Phosphoenolpyruvate + D-Arabinose 5-phosphate + H2O (R03254, EC 2.5.1.55). Catalysed by 2-dehydro-3-deoxyphosphooctonate aldolase (KDO 8-P synthase): 115722301.
Step 3: 3-Deoxy-D-manno-octulosonate 8-phosphate <=> 3-Deoxy-D-manno-octulosonate. Reaction R03350.
Step 4: 3-Deoxy-D-manno-octulosonate <=> CMP-3-deoxy-D-manno-octulosonate. CTP + 3-Deoxy-D-manno-octulosonate <=> Diphosphate + CMP-3-deoxy-D-manno-octulosonate (R03351, EC 2.7.7.38). Catalysed by 3-deoxy-manno-octulosonate cytidylyltransferase (CMP-KDO synthetase): 133033497.

Isoleucine biosynthesis, pyruvate => 2-oxobutanoate (module M00535, partly present):
Step 1: Pyruvate <=> (R)-2-Methylmalate. Reaction R07399.
Step 2: (R)-2-Methylmalate <=> 2-Methylmaleate. (R)-2-Methylmalate <=> 2-Methylmaleate + H2O (R03896, EC 4.2.1.35). Catalysed by 3-isopropylmalate/(R)-2-methylmalate dehydratase large subunit: 115722539; 3-isopropylmalate/(R)-2-methylmalate dehydratase small subunit: 115716722.
Step 3: 2-Methylmaleate <=> D-erythro-3-Methylmalate. 2-Methylmaleate + H2O <=> D-erythro-3-Methylmalate (R03898, EC 4.2.1.35). Catalysed by 3-isopropylmalate/(R)-2-methylmalate dehydratase large subunit: 115722539; 3-isopropylmalate/(R)-2-methylmalate dehydratase small subunit: 115716722.
Step 4: D-erythro-3-Methylmalate <=> 2-Oxobutanoate. 2-Oxobutanoate + CO2 + NADH + H+ <=> D-erythro-3-Methylmalate + NAD+ (R00994, EC 1.1.1.85). Catalysed by 3-isopropylmalate dehydrogenase: 115722254.

Galactose degradation, Leloir pathway, galactose => alpha-D-glucose-1P (module M00632, partly present):
Step 1: D-Galactose <=> alpha-D-Galactose (R10619, EC 5.1.3.3). Catalysed by aldose 1-epimerase: 115700389, 115700685, 115700686, 115709569.
Step 2: alpha-D-Galactose <=> alpha-D-Galactose 1-phosphate. Reaction R01092.
Step 3: alpha-D-Galactose 1-phosphate + UDP-glucose <=> UDP-alpha-D-galactose + D-Glucose 1-phosphate. UDP-glucose + alpha-D-Galactose 1-phosphate <=> D-Glucose 1-phosphate + UDP-alpha-D-galactose (R00955, EC 2.7.7.12). Catalysed by UDPglucose--hexose-1-phosphate uridylyltransferase: 115723367.
Step 4: UDP-alpha-D-galactose <=> UDP-glucose. UDP-glucose <=> UDP-alpha-D-galactose (R00291, EC 5.1.3.2). Catalysed by UDP-glucose 4-epimerase: 115716491, 115717091.

Keratan sulfate degradation (module M00079, partly present):
Step 1: Keratan sulfate <=> (Gal)2 (GlcNAc)2 (S)3. Reaction R07805.
Step 2: (Gal)2 (GlcNAc)2 (S)3 <=> (Gal)2 (GlcNAc)2 (S)2. Reaction R07806.
Step 3: (Gal)2 (GlcNAc)2 (S)2 <=> (Gal)1 (GlcNAc)2 (S)2. G01977 + H2O <=> G13073 + D-Galactose (R07807, EC 3.2.1.23). Catalysed by beta-galactosidase: 115706967.
Step 4: (Gal)1 (GlcNAc)2 (S)2 <=> (Gal)1 (GlcNAc)2 (S)1. Reaction R07808.
Step 5: (Gal)1 (GlcNAc)2 (S)1 <=> (Gal)1 (GlcNAc)1 (S)1. G13074 + H2O <=> G01391 + N-Acetyl-D-glucosamine (R07809, EC 3.2.1.52). Catalysed by hexosaminidase: 115695950, 115699114, 115706691, 115707986.
- Alternative to steps 4-5: (Gal)1 (GlcNAc)2 (S)2 <=> (Gal)1 (GlcNAc)1 (S)1. G13073 + H2O <=> G01391 + N-Acetyl-D-glucosamine 6-sulfate (R07810, EC 3.2.1.52). Catalysed by hexosaminidase: 115695950, 115699114, 115706691, 115707986.

Betaine degradation, bacteria, betaine => pyruvate (module M00975, partly present):
Step 1: Betaine <=> N,N-Dimethylglycine. Reaction R13016.
Step 2: N,N-Dimethylglycine <=> Sarcosine. Reaction R01564 or R01565 or R13028.
Step 3: Sarcosine <=> Glycine. Sarcosine + H2O + Oxygen <=> Glycine + Formaldehyde + Hydrogen peroxide (R00610, EC 1.5.3.1). Catalysed by sarcosine oxidase / L-pipecolate oxidase: 115699215, 115700173.
Step 4: Glycine <=> L-Serine. Reaction R00945 (115695931, 115697435, 115699010, 115722401, 133037337), as in step 6 of module M00532.
Step 5: L-Serine <=> Pyruvate. L-Serine <=> Pyruvate + Ammonia (R00220, EC 4.3.1.19). Catalysed by threonine dehydratase: 115709114.

GPI-anchor remodeling (module M00983, partly present):
Step 1: C22970 <=> C22971. C22970 + H2O <=> C22971 + Hexadecanoic acid (R13398, EC 3.-.-.-). Catalysed by GPI inositol-deacylase: 115699473.
Step 2: C22971 <=> C22963. C22971 + H2O <=> C22963 + Ethanolamine phosphate (R13399, EC 3.1.-.-). Catalysed by ethanolamine phosphate phosphodiesterase: 115698229, 115707216.
Step 3: C22963 <=> C22964. C22963 + H2O <=> C22964 + Unsaturated fatty acid (R13394, EC 3.1.1.-). Catalysed by post-GPI attachment to proteins factor 3: 115708276, 115708821.
Step 4: C22964 <=> C22965. Reaction R13396.

Phosphatidylethanolamine (PE) biosynthesis, PA => PS => PE (module M00093, partly present):
Step 1: Phosphatidate <=> CDP-diacylglycerol. CTP + Phosphatidate <=> Diphosphate + CDP-diacylglycerol (R01799, EC 2.7.7.41). Catalysed by phosphatidate cytidylyltransferase: 115707217, 115707375, 115722601.
Step 2: CDP-diacylglycerol <=> Phosphatidylserine. Reaction R01800.
Step 3: Phosphatidylserine <=> Phosphatidylethanolamine. Phosphatidylserine <=> Phosphatidylethanolamine + CO2 (R02055, EC 4.1.1.65). Catalysed by phosphatidylserine decarboxylase: 115695366, 115716496, 115725382, 115725433.

Glycogen degradation, glycogen => glucose-6P (module M00855, partly present):
Step 1: Starch <=> D-Glucose 1-phosphate. Starch + Orthophosphate <=> Amylose + D-Glucose 1-phosphate (R02111, EC 2.4.1.1). Catalysed by glycogen phosphorylase: 115696998, 115700460, 115718920; 4-alpha-glucanotransferase: 115700644, 115713038.
Step 2: D-Glucose 1-phosphate <=> D-Glucose 6-phosphate (R08639, EC 5.4.2.2). Catalysed by phosphoglucomutase: 115712769, 133037828.

Further reactions:
- trans-Hex-2-enoyl-CoA <=> Hexanoyl-CoA. trans-Hex-2-enoyl-CoA + NADPH + H+ <=> Hexanoyl-CoA + NADP+ (R06985, EC 1.3.1.38). Catalysed by mitochondrial enoyl-[acyl-carrier protein] reductase / trans-2-enoyl-CoA reductase: 115721292.
- trans-Oct-2-enoyl-CoA <=> Octanoyl-CoA. Octanoyl-CoA + NADP+ <=> trans-Oct-2-enoyl-CoA + NADPH + H+ (R03776, EC 1.3.1.38). Catalysed by mitochondrial enoyl-[acyl-carrier protein] reductase / trans-2-enoyl-CoA reductase: 115721292.
- trans-Dec-2-enoyl-CoA <=> Decanoyl-CoA. Decanoyl-CoA + NADP+ <=> trans-Dec-2-enoyl-CoA + NADPH + H+ (R04753, EC 1.3.1.38). Catalysed by mitochondrial enoyl-[acyl-carrier protein] reductase / trans-2-enoyl-CoA reductase: 115721292.
- 2-trans-Dodecenoyl-CoA <=> Lauroyl-CoA. Lauroyl-CoA + NADP+ <=> 2-trans-Dodecenoyl-CoA + NADPH + H+ (R03856, EC 1.3.1.38). Catalysed by mitochondrial enoyl-[acyl-carrier protein] reductase / trans-2-enoyl-CoA reductase: 115721292.
- trans-Tetradec-2-enoyl-CoA <=> Tetradecanoyl-CoA. Tetradecanoyl-CoA + NADP+ <=> trans-Tetradec-2-enoyl-CoA + NADPH + H+ (R03989, EC 1.3.1.38). Catalysed by mitochondrial enoyl-[acyl-carrier protein] reductase / trans-2-enoyl-CoA reductase: 115721292.
- trans-Hexadec-2-enoyl-CoA <=> Palmitoyl-CoA. Palmitoyl-CoA + NADP+ <=> trans-Hexadec-2-enoyl-CoA + NADPH + H+ (R01278, EC 1.3.1.38). Catalysed by mitochondrial enoyl-[acyl-carrier protein] reductase / trans-2-enoyl-CoA reductase: 115721292.
- Zymosterol <=> Fecosterol. S-Adenosyl-L-methionine + Zymosterol <=> S-Adenosyl-L-homocysteine + Fecosterol (R04427, EC 2.1.1.41). Catalysed by sterol 24-C-methyltransferase: 115709304.
- Succinate semialdehyde <=> 4-Hydroxybutanoic acid. 4-Hydroxybutanoic acid + NADP+ <=> Succinate semialdehyde + H+ + NADPH (R09281, EC 1.1.1.-). Catalysed by glyoxylate/succinic semialdehyde reductase: 115706986, 115706988.
- Vindoline + Catharanthine <=> 3',4'-Anhydrovinblastine (R05858). Catalysed by peroxidase PRX1: 115708240.
- Citrate <=> Acetyl-CoA. ATP + Citrate + CoA <=> ADP + Orthophosphate + Acetyl-CoA + Oxaloacetate (R00352, EC 2.3.3.8). Catalysed by ATP citrate (pro-S)-lyase: 115712747, 115719086, 115724085.
- 2-Oxoglutarate <=> L-Glutamate. L-Glutamate + NADP+ + H2O <=> 2-Oxoglutarate + Ammonia + NADPH + H+ (R00248, EC 1.4.1.3, 1.4.1.4). Catalysed by glutamate dehydrogenase (NAD(P)+): 115705444, 115717097, 115722251; glutamate dehydrogenase (NADP+): 115707623.
- Isopentenyl phosphate <=> Isopentenyl diphosphate. ATP + Isopentenyl phosphate <=> ADP + Isopentenyl diphosphate (R10093, EC 2.7.4.26). Catalysed by isopentenyl phosphate kinase: 115698781.
- (S)-2,3-Epoxysqualene <=> beta-Amyrin (R06469, EC 5.4.99.39). Catalysed by beta-amyrin synthase: 115714155, 115714319, 115714530, 115714620, 115714693, 115715130, 115715193, 115717219, 115719749, 115724520, 115725767, 133038737.
- beta-Amyrin <=> Oleanolic acid. beta-Amyrin + 3 Oxygen + 3 [Reduced NADPH---hemoprotein reductase] <=> Oleanolic acid + 3 [Oxidized NADPH---hemoprotein reductase] + 4 H2O (R10924, EC 1.14.14.126). Catalysed by beta-amyrin 28-monooxygenase: 115696903, 115696978, 115709530.
- Dodecanoyl-[acyl-carrier protein] <=> Dodecanoic acid. Dodecanoyl-[acyl-carrier protein] + H2O <=> Acyl-carrier protein + Dodecanoic acid (R04014, EC 3.1.2.14, 3.1.2.21). Catalysed by fatty acyl-ACP thioesterase B: 115705304, 115706172, 115708944.
- (+)-Pinoresinol <=> Lariciresinol. Lariciresinol + NADP+ <=> (+)-Pinoresinol + NADPH + H+ (R10225, EC 1.23.1.1). Catalysed by pinoresinol/lariciresinol reductase: 115715730, 115715995, 115715996, 115716735.
- Lariciresinol <=> Secoisolariciresinol. Secoisolariciresinol + NADP+ <=> Lariciresinol + NADPH + H+ (R10226, EC 1.23.1.2). Catalysed by pinoresinol/lariciresinol reductase: 115715730, 115715995, 115715996, 115716735.
- Xylitol <=> D-Xylulose. Xylitol + NAD+ <=> D-Xylulose + NADH + H+ (R01896, EC 1.1.1.14). Catalysed by L-iditol 2-dehydrogenase: 115715938, 115716344.
- D-Xylulose <=> D-Xylulose 5-phosphate. ATP + D-Xylulose <=> ADP + D-Xylulose 5-phosphate (R01639, EC 2.7.1.17). Catalysed by xylulokinase: 115709914.
- (GlcNAc)3 (Man)5 (Asn)1 <=> (GlcNAc)3 (Man)3 (Asn)1. G00013 + 2 H2O <=> G00014 + 2 alpha-D-Mannose (R05984, EC 3.2.1.114). Catalysed by alpha-mannosidase II: 133030347.
- (GlcNAc)3 (Man)3 (Asn)1 <=> (GlcNAc)4 (Man)3 (Asn)1. UDP-N-acetyl-D-glucosamine + G00014 <=> UDP + G00015 (R05985, EC 2.4.1.143). Catalysed by alpha-1,6-mannosyl-glycoprotein beta-1,2-N-acetylglucosaminyltransferase: 115699564.
- (GlcNAc)4 (Man)3 (Asn)1 <=> (GlcNAc)5 (Man)3 (Asn)1. UDP-N-acetyl-D-glucosamine + G00015 <=> UDP + G00019 (R05986, EC 2.4.1.144). Catalysed by beta-1,4-mannosyl-glycoprotein beta-1,4-N-acetylglucosaminyltransferase: 115701115, 115712148, 115724851, 115725371.
- Heparan sulfate <=> (GlcA)2 (GlcN)1 (GlcNAc)1 (LIdoA)1 (S)4. Heparan sulfate + H2O <=> Heparan sulfate + G13034 (R07811, EC 3.2.1.166). Catalysed by heparanase: 115698934, 115701149, 115709658.
- (GlcA)2 (GlcNAc)2 (S)2 <=> (GlcA)2 (GlcNAc)1 (S)2. G13038 + H2O <=> G13039 + N-Acetyl-D-glucosamine (R07816, EC 3.2.1.50). Catalysed by alpha-N-acetylglucosaminidase: 115709860, 133035391.
- 5-Carboxy-2-pentenoyl-CoA <=> (3S)-3-Hydroxyadipyl-CoA. 5-Carboxy-2-pentenoyl-CoA + H2O <=> (3S)-3-Hydroxyadipyl-CoA (R06942, EC 4.2.1.17). Catalysed by enoyl-CoA hydratase: 115722320.
- (3S)-3-Hydroxyadipyl-CoA <=> 3-Oxoadipyl-CoA. (3S)-3-Hydroxyadipyl-CoA + NAD+ <=> 3-Oxoadipyl-CoA + NADH + H+ (R06941, EC 1.1.1.157). Catalysed by 3-hydroxybutyryl-CoA dehydrogenase: 115706259.
- 3,4-Dihydroxy-L-phenylalanine <=> 4,5-seco-Dopa. 3,4-Dihydroxy-L-phenylalanine + Oxygen <=> 4,5-seco-Dopa (R08836, EC 1.13.11.-). Catalysed by 4,5-DOPA dioxygenase extradiol: 115695885.
- (2S,3R)-3-Hydroxybutane-1,2,3-tricarboxylate <=> Succinate. (2S,3R)-3-Hydroxybutane-1,2,3-tricarboxylate <=> Pyruvate + Succinate (R00409, EC 4.1.3.30). Catalysed by isocitrate/methylisocitrate lyase: 115698845.
- N-Acetyl-L-citrulline <=> L-Citrulline. N-Acetyl-L-citrulline + H2O <=> Acetate + L-Citrulline (R09107, EC 3.5.1.16). Catalysed by acetylornithine deacetylase: 115716471.
- Indoleglycerol phosphate <=> Indole. Indoleglycerol phosphate <=> Indole + D-Glyceraldehyde 3-phosphate (R02340, EC 4.2.1.20). Catalysed by tryptophan synthase alpha chain: 115715024; tryptophan synthase beta chain: 115707802, 115708000; tryptophan synthase beta chain: 115700580.
- Acetate <=> Acetyl-CoA. ATP + Acetate + CoA <=> AMP + Diphosphate + Acetyl-CoA (R00235, EC 6.2.1.1). Catalysed by acetyl-CoA synthetase: 115698761; acetate/butyrate---CoA ligase: 115724162.
- Formate + Tetrahydrofolate <=> 10-Formyltetrahydrofolate. Tetrahydrofolate + Formate + ATP <=> ADP + Orthophosphate + 10-Formyltetrahydrofolate (R00943, EC 6.3.4.3). Catalysed by formate--tetrahydrofolate ligase: 115695181.
- 5,10-Methylenetetrahydrofolate <=> 5-Methyltetrahydrofolate. 5-Methyltetrahydrofolate + NAD+ <=> 5,10-Methylenetetrahydrofolate + NADH + H+ (R07168, EC 1.5.1.54). Catalysed by methylenetetrahydrofolate reductase (NADH): 115708085, 115719426.
- 2-Oxo-3-hydroxy-4-phosphobutanoate <=> O-Phospho-4-hydroxy-L-threonine. O-Phospho-4-hydroxy-L-threonine + 2-Oxoglutarate <=> 2-Oxo-3-hydroxy-4-phosphobutanoate + L-Glutamate (R05085, EC 2.6.1.52). Catalysed by phosphoserine aminotransferase: 115702620, 115702629.
- Pyridoxine phosphate <=> Pyridoxal phosphate. Pyridoxine phosphate + Oxygen <=> Hydrogen peroxide + Pyridoxal phosphate (R00278, EC 1.4.3.5). Catalysed by pyridoxamine 5'-phosphate oxidase: 115706190.
- D-Glyceraldehyde 3-phosphate <=> 3-Phospho-D-glycerate. D-Glyceraldehyde 3-phosphate + NADP+ + H2O <=> 3-Phospho-D-glycerate + NADPH + H+ (R01058, EC 1.2.1.9). Catalysed by glyceraldehyde-3-phosphate dehydrogenase (NADP+): 115724840.
- 2-trans,6-trans-Farnesal <=> Farnesoic acid. 2-trans,6-trans-Farnesal + NAD+ + H2O <=> Farnesoic acid + NADH + H+ (R08146, EC 1.2.1.3). Catalysed by aldehyde dehydrogenase (NAD+): 115695191, 115707863, 115709636, 115712756, 115714851, 115715183, 115721408.
- Carbamoyl phosphate <=> N-Carbamoyl-L-aspartate. Carbamoyl phosphate + L-Aspartate <=> Orthophosphate + N-Carbamoyl-L-aspartate (R01397, EC 2.1.3.2). Catalysed by aspartate carbamoyltransferase catalytic subunit: 115714382.
- N-Carbamoyl-L-aspartate <=> (S)-Dihydroorotate. (S)-Dihydroorotate + H2O <=> N-Carbamoyl-L-aspartate (R01993, EC 3.5.2.3). Catalysed by dihydroorotase: 115700570, 115700571.
- (S)-Dihydroorotate <=> Orotate. (S)-Dihydroorotate + Quinone <=> Orotate + Hydroquinone (R01868, EC 1.3.5.2). Catalysed by dihydroorotate dehydrogenase: 133031141.
- Orotate + 5-Phospho-alpha-D-ribose 1-diphosphate <=> Orotidine 5'-phosphate. Orotidine 5'-phosphate + Diphosphate <=> Orotate + 5-Phospho-alpha-D-ribose 1-diphosphate (R01870, EC 2.4.2.10). Catalysed by uridine monophosphate synthetase: 115709556.
- Orotidine 5'-phosphate <=> UMP. Orotidine 5'-phosphate <=> UMP + CO2 (R00965, EC 4.1.1.23). Catalysed by uridine monophosphate synthetase: 115709556.
- 8-Amino-7-oxononanoate <=> 7,8-Diaminononanoate. S-Adenosyl-L-methionine + 8-Amino-7-oxononanoate <=> S-Adenosyl-4-methylthio-2-oxobutanoate + 7,8-Diaminononanoate (R03231, EC 2.6.1.62). Catalysed by bifunctional dethiobiotin synthetase / spermidine---8-amino-7-oxononanoate transaminase: 115695820.
- 7,8-Diaminononanoate <=> Dethiobiotin. ATP + 7,8-Diaminononanoate + CO2 <=> ADP + Orthophosphate + Dethiobiotin (R03182, EC 6.3.3.3). Catalysed by bifunctional dethiobiotin synthetase / spermidine---8-amino-7-oxononanoate transaminase: 115695820.
- Dethiobiotin <=> Biotin. Dethiobiotin + Sulfur donor + 2 S-Adenosyl-L-methionine + 2 e- + 2 H+ <=> Biotin + 2 L-Methionine + 2 5'-Deoxyadenosine (R01078, EC 2.8.1.6). Catalysed by biotin synthase: 115722692.
- Starch <=> Maltodextrin. Starch + n H2O <=> (n+1) Maltodextrin (R11261, EC 3.2.1.68). Catalysed by isoamylase: 115700953, 115709675, 115709871.
- L-Threonine <=> 2-Oxobutanoate. L-Threonine <=> 2-Oxobutanoate + Ammonia (R00996, EC 4.3.1.19). Catalysed by threonine dehydratase: 115709114.
- L-Tyrosine <=> Tyramine. L-Tyrosine <=> Tyramine + CO2 (R00736, EC 4.1.1.28). Catalysed by aromatic-L-amino-acid/L-tryptophan decarboxylase: 115696858, 115697085, 115700874, 115715119, 115721792, 115721880, 115721881, 115721908, 115721923, 115721953, 115723206, 115725218, 115725219, 133037429.
- (2R)-3-Sulfolactate <=> 3-Sulfopyruvate. (2R)-3-Sulfolactate + NAD+ <=> 3-Sulfopyruvate + NADH + H+ (R07136, EC 1.1.1.37). Catalysed by malate dehydrogenase: 115708841, 115723449; malate dehydrogenase: 115697281, 115704224, 115712229, 115723265, 133031648.
- L-Tyrosine <=> N-Hydroxy-L-tyrosine. L-Tyrosine + Oxygen + [Reduced NADPH---hemoprotein reductase] <=> N-Hydroxy-L-tyrosine + [Oxidized NADPH---hemoprotein reductase] + H2O (R00730, EC 1.14.14.36). Catalysed by tyrosine N-monooxygenase: 115700392, 115700877.
- N-Hydroxy-L-tyrosine <=> N,N-Dihydroxy-L-tyrosine. N-Hydroxy-L-tyrosine + Oxygen + [Reduced NADPH---hemoprotein reductase] <=> N,N-Dihydroxy-L-tyrosine + [Oxidized NADPH---hemoprotein reductase] + H2O (R04460, EC 1.14.14.36). Catalysed by tyrosine N-monooxygenase: 115700392, 115700877.
- N,N-Dihydroxy-L-tyrosine <=> (E)-4-Hydroxyphenylacetaldoxime. N,N-Dihydroxy-L-tyrosine <=> (E)-4-Hydroxyphenylacetaldehyde oxime + CO2 + H2O (R07190, EC 1.14.14.36). Catalysed by tyrosine N-monooxygenase: 115700392, 115700877.
- O-Phospho-L-homoserine <=> L-Threonine. O-Phospho-L-homoserine + H2O <=> L-Threonine + Orthophosphate (R01466, EC 4.2.3.1). Catalysed by threonine synthase: 115706054.
